ijo1366_reduced (dmccloskey/SBaaS): Citric Acid Cycle
Organism: Escherichia coli str. K-12 substr. MG1655
21 reactions and 22 genes.

reaction | equation | compartment | EC | gene rule | PMID
ACONTa: aconitase (half-reaction A, Citrate hydro-lyase) | Citrate => H2O + cis-Aconitate | cytoplasm | 4.2.1.3 | acnB or acnA | -
ACONTb: aconitase (half-reaction B, Isocitrate hydro-lyase) | cis-Aconitate + H2O => Isocitrate | cytoplasm | 4.2.1.3 | acnB or acnA | -
ICDHyr: isocitrate dehydrogenase (NADP) | Isocitrate + Nicotinamide adenine dinucleotide phosphate => CO2 + 2-Oxoglutarate + Nicotinamide adenine dinucleotide phosphate - reduced | cytoplasm | 1.1.1.42 | icd | -
AKGDH: 2-Oxogluterate dehydrogenase | 2-Oxoglutarate + Coenzyme A + Nicotinamide adenine dinucleotide => CO2 + Nicotinamide adenine dinucleotide - reduced + Succinyl-CoA | cytoplasm | 1.2.1.52, 1.2.4.2, 1.8.1.4 | lpd and sucA and sucB | -
SUCOAS_reverse | Phosphate + ADP + Succinyl-CoA => Succinate + ATP + Coenzyme A | cytoplasm | - | sucC and sucD | -
SUCOAS: succinyl-CoA synthetase (ADP-forming) | Succinate + ATP + Coenzyme A => Phosphate + ADP + Succinyl-CoA | cytoplasm | 6.2.1.5 | sucC and sucD | -
ICDHyr_reverse | CO2 + 2-Oxoglutarate + Nicotinamide adenine dinucleotide phosphate - reduced => Isocitrate + Nicotinamide adenine dinucleotide phosphate | cytoplasm | - | icd | -
ACONTb_reverse | Isocitrate => H2O + cis-Aconitate | cytoplasm | - | acnB or acnA | -
ACONTa_reverse | H2O + cis-Aconitate => Citrate | cytoplasm | - | acnB or acnA | -
CITL: Citrate lyase | Citrate => Oxaloacetate + Acetate | cytoplasm | 4.1.3.6 | (citF and citE and citD) and citX | -
CS: citrate synthase | H2O + Acetyl-CoA + Oxaloacetate => Citrate + H+ + Coenzyme A | cytoplasm | 2.3.3.1, 2.3.3.16, 2.3.3.3 | gltA | -
MDH_reverse | Nicotinamide adenine dinucleotide - reduced + Oxaloacetate + H+ => L-Malate + Nicotinamide adenine dinucleotide | cytoplasm | - | mdh | -
MDH: malate dehydrogenase | L-Malate + Nicotinamide adenine dinucleotide => Nicotinamide adenine dinucleotide - reduced + H+ + Oxaloacetate | cytoplasm | 1.1.1.299, 1.1.1.37 | mdh | -
MOX_reverse | Hydrogen peroxide + Oxaloacetate => L-Malate + O2 | cytoplasm | - | - | -
MDH2: Malate dehydrogenase (ubiquinone 8 as acceptor) | L-Malate + Ubiquinone-8 => Ubiquinol-8 + Oxaloacetate | cytoplasm | - | mqo | -
MDH3: Malate dehydrogenase (menaquinone 8 as acceptor) | L-Malate + Menaquinone 8 => Menaquinol 8 + Oxaloacetate | cytoplasm | - | mqo | -
FRD2: fumarate reductase | Menaquinol 8 + Fumarate => Menaquinone 8 + Succinate | cytoplasm | - | frdD and frdC and frdB and frdA | -
MOX: malate oxidase | O2 + L-Malate => Hydrogen peroxide + Oxaloacetate | cytoplasm | 1.1.5.4 | - | -
FUM_reverse | L-Malate => Fumarate + H2O | cytoplasm | - | fumA or fumB or fumC | -
FRD3: fumarate reductase | 2-Demethylmenaquinol 8 + Fumarate => Succinate + 2-Demethylmenaquinone 8 | cytoplasm | 1.3.99.1 | frdD and frdC and frdB and frdA | -
FUM: fumarase | Fumarate + H2O => L-Malate | cytoplasm | 4.2.1.2 | fumA or fumB or fumC | -

Genes: acnB, acnA, lpd, sucA, sucB, citF, citE, citD, citX, gltA, frdD, frdC, frdB, frdA, fumA, fumB, fumC, icd, mdh, mqo, sucC, sucD